Glycolysis/gluconeogenesis in Clostridium butyricum 5521
Subsystem of AGORA2 Clostridium butyricum 5521, a genome-scale metabolic model of Clostridium butyricum 5521, version 2.01. It holds 34 reactions and 87 genes.

1. 6-phospho-beta-glucosidase (6PHBG), EC 3.2.1.86
   Water + Salicin 6-phosphate → 2-(Hydroxymethyl)phenol + D-Glucose 6-phosphate  (cytosol)
   Genes: WP_003408067.1 or CBY_RS07290 or WP_003408140.1 or WP_003410044.1 or WP_003406119.1 or CBY_RS07240 or WP_003408091.1 or WP_003408304.1 or CBY_RS00040 or CBY_RS07215 or WP_003408128.1 or WP_003408095.1 or CBY_RS07320 or CBY_RS07220 or CBY_RS07900

2. alpha-D-Glucose 6-phosphate ketol-isomerase (G6PI), EC 5.3.1.9
   D-Glucose 6-phosphate ⇌ beta-D-glucose 6-phosphate  (cytosol)
   Genes: FF104_RS16320 or CBY_RS15330

3. beta-D-Glucose 6-phosphate ketol-isomerase (G6PI3), EC 5.3.1.9
   beta-D-glucose 6-phosphate ⇌ D-Fructose 6-phosphate  (cytosol)
   Genes: FF104_RS16320 or CBY_RS15330

4. Phosphofructokinase (PFK), EC 2.7.1.11
   ATP + D-Fructose 6-phosphate → ADP + D-Fructose 1,6-bisphosphate + proton  (cytosol)
   Genes: WP_003408424.1 or CBY_RS03385 or CBY_RS08670 or FF104_RS04795 or WP_003408691.1

5. Fructose-Bisphosphatase (FBP), EC 3.1.3.11
   D-Fructose 1,6-bisphosphate + Water → D-Fructose 6-phosphate + hydrogenphosphate  (cytosol)
   Genes: CBY_RS13530 or (WP_002579848.1 or CBY_RS01950 or WP_035789440.1 or CBY_RS01940 or WP_003406790.1 or WP_003409594.1)

6. Glucose-6-Phosphate Isomerase (PGI), EC 5.3.1.9
   D-Glucose 6-phosphate ⇌ D-Fructose 6-phosphate  (cytosol)
   Genes: FF104_RS16320 or CBY_RS15330

7. Phosphoglucomutase (PGMT), EC 5.4.2.2, 5.4.2.5, 5.4.2.8
   D-Glucose 1-phosphate ⇌ D-Glucose 6-phosphate  (cytosol)
   Genes: CBY_RS03455 or WP_003407413.1

8. Salicin 6 phosphate glucohydrolase (6PHBG2), EC 3.2.1.86
   Water + Salicin 6-phosphate → 2-(Hydroxymethyl)phenol + beta-D-glucose 6-phosphate  (cytosol)
   Genes: (WP_003408128.1 or WP_003408095.1 or CBY_RS07220 or CBY_RS07320 or CBY_RS07900 or WP_003408067.1 or CBY_RS07290 or WP_003408140.1 or WP_003410044.1 or CBY_RS07240 or WP_003406119.1 or CBY_RS07215 or WP_003408091.1 or CBY_RS00040 or WP_003408304.1) or (WP_003408067.1 or CBY_RS07290 or WP_003410044.1 or WP_003408140.1 or WP_003406119.1 or CBY_RS07240 or CBY_RS00040 or WP_003408091.1 or WP_003408304.1 or CBY_RS07215 or WP_003408128.1 or WP_003408095.1 or CBY_RS07320 or CBY_RS07220 or CBY_RS07900)

9. Arbutin 6-phosphate glucohydrolase (AB6PGH), EC 3.2.1.86
   Arbutin 6-phosphate + Water → D-Glucose 6-phosphate + Hydroquinone  (cytosol)
   Genes: WP_003408091.1 or CBY_RS00040 or WP_003408304.1 or CBY_RS07215 or WP_003406119.1 or CBY_RS07240 or WP_003408140.1 or WP_003410044.1 or WP_003408067.1 or CBY_RS07290 or CBY_RS07900 or CBY_RS07320 or CBY_RS07220 or WP_003408095.1 or WP_003408128.1

10. Arbutin 6-phosphate glucohydrolase (AB6PGH2), EC 3.2.1.86
   Arbutin 6-phosphate + Water → beta-D-glucose 6-phosphate + Hydroquinone  (cytosol)
   Genes: (CBY_RS07215 or CBY_RS00040 or WP_003408091.1 or WP_003408304.1 or CBY_RS07240 or WP_003406119.1 or WP_003408140.1 or WP_003410044.1 or CBY_RS07290 or WP_003408067.1 or CBY_RS07900 or CBY_RS07320 or CBY_RS07220 or WP_003408095.1 or WP_003408128.1) or (CBY_RS07215 or WP_003408304.1 or WP_003408091.1 or CBY_RS00040 or CBY_RS07240 or WP_003406119.1 or WP_003410044.1 or WP_003408140.1 or WP_003408067.1 or CBY_RS07290 or CBY_RS07900 or CBY_RS07220 or CBY_RS07320 or WP_003408095.1 or WP_003408128.1)

11. alcohol dehydrogenase (ethanol) (ALCD2x), EC 1.1.1.1, 1.1.1.71
   Ethanol + Nicotinamide adenine dinucleotide ⇌ Acetaldehyde + proton + Nicotinamide adenine dinucleotide - reduced  (cytosol)
   Genes: (CBY_RS11550 or WP_003411579.1 or CBY_RS11465 or FF104_RS06745 or WP_003413319.1) or (CBY_RS11550 or CBY_RS11465 or WP_003411579.1 or FF104_RS06745 or WP_003413319.1)

12. Aldehyde Dehydrogenase (Acetaldehyde, NAD) (ALDD2x), EC 1.2.1.3, 1.2.1.5
   Acetaldehyde + Water + Nicotinamide adenine dinucleotide → Acetate + 2 proton + Nicotinamide adenine dinucleotide - reduced  (cytosol)
   Genes: WP_003407218.1 or CBY_RS03150

13. Acetyl Coenzyme A Synthetase (ACS), EC 6.2.1.1
   Acetate + ATP + Coenzyme A → Acetyl-CoA + AMP + Diphosphate  (cytosol)

14. 6-phospho-beta-glucosidase (BGLA1), EC 3.2.1.86
   6-Phospho-beta-D-glucosyl-(1,4)-D-glucose + Water → D-Glucose 6-phosphate + D-glucose  (cytosol)
   Genes: (WP_003406119.1 or CBY_RS07240 or WP_003408091.1 or CBY_RS00040 or WP_003408304.1 or CBY_RS07215 or WP_003408067.1 or CBY_RS07290 or WP_003410044.1 or WP_003408140.1 or CBY_RS07320 or CBY_RS07220 or CBY_RS07900 or WP_003408128.1 or WP_003408095.1) or (CBY_RS07290 or WP_003408067.1 or WP_003410044.1 or WP_003408140.1 or CBY_RS07240 or WP_003406119.1 or CBY_RS07215 or WP_003408091.1 or WP_003408304.1 or CBY_RS00040 or WP_003408128.1 or WP_003408095.1 or CBY_RS07320 or CBY_RS07220 or CBY_RS07900)

15. aldose 1-epimerase (glucose), reversible (GALM1r), EC 5.1.3.3
   beta D-glucose ⇌ D-glucose  (cytosol)
   Genes: CBY_RS08270

16. Hexokinase (D-Glucose:ATP) (HEX1), EC 2.7.1.1, 2.7.1.2
   ATP + D-glucose → ADP + D-Glucose 6-phosphate + proton  (cytosol)
   Genes: CBY_RS08170 or WP_003410053.1 or FF104_RS03510 or CBY_RS13340

17. Enolase (ENO), EC 4.2.1.11
   D-Glycerate 2-phosphate ⇌ Water + Phosphoenolpyruvate  (cytosol)
   Genes: CBY_RS17280 or CBY_RS03830

18. Pyruvate Kinase (PYK), EC 2.7.1.40
   ADP + proton + Phosphoenolpyruvate → ATP + Pyruvate  (cytosol)
   Genes: CBY_RS08665 or WP_003411747.1 or WP_003407702.1 or pyk or CBY_RS16840

19. L-Lactate Dehydrogenase (LDH_L), EC 1.1.1.27
   L-lactate + Nicotinamide adenine dinucleotide ⇌ proton + Nicotinamide adenine dinucleotide - reduced + Pyruvate  (cytosol)
   Genes: (WP_003411577.1 or CBY_RS03320 or CBY_RS04750 or CBY_RS16490 or WP_003407867.1 or WP_003410256.1 or CBY_RS13670 or WP_003407473.1) or (WP_003407473.1 or CBY_RS13670 or WP_003410256.1 or WP_003407867.1 or CBY_RS16490 or CBY_RS04750 or WP_003411577.1 or CBY_RS03320)

20. Pyruvate,phosphate dikinase. (PPDK), EC 2.7.9.1
   ATP + hydrogenphosphate + Pyruvate → AMP + proton + Phosphoenolpyruvate + Diphosphate  (cytosol)
   Genes: WP_003408941.1 or CBY_RS09265

21. fructose-1-phosphate kinase (FRUK), EC 2.7.1.56
   ATP + D-Fructose 1-phosphate → ADP + D-Fructose 1,6-bisphosphate + proton  (cytosol)
   Genes: ((WP_003406634.1 or CBY_RS01155) and (CBY_RS14995 or FF104_RS16660)) or (CBY_RS13840 or WP_003410194.1)

22. fructose-1-phosphatase (FRUP)
   D-Fructose 1-phosphate + Water → D-Fructose + hydrogenphosphate  (cytosol)
   Genes: WP_003412243.1

23. glucose-1-phosphate adenylyltransferase (GLGC), EC 2.7.7.27
   ATP + D-Glucose 1-phosphate + proton → ADP alpha-D-glucoside(2-) + Diphosphate  (cytosol)
   Genes: CBY_RS00095 and (CBY_RS00100 or FF104_RS00970)

24. ATPD-glucose 6-phosphotransferase (HEXb), EC 2.7.1.1
   ATP + beta D-glucose → ADP + beta-D-glucose 6-phosphate + proton  (cytosol)
   Genes: CBY_RS08170 or FF104_RS03510 or WP_003410053.1 or CBY_RS13340

25. pyruvate dehydrogenase (dihydrolipoamide dehydrogenase) (PDHc), EC 1.8.1.4
   dihydrolipoamide + Nicotinamide adenine dinucleotide → proton + lipoamide + Nicotinamide adenine dinucleotide - reduced  (cytosol)
   Genes: CBY_RS00330

26. Phosphoenolpyruvate Carboxykinase (GTP) (PEPCK), EC 4.1.1.32
   GTP + Oxaloacetate → Carbon dioxide + GDP + Phosphoenolpyruvate  (cytosol)
   Genes: WP_003412920.1 or CBY_RS20285

27. Phosphofructokinase (PFK_2), EC 2.7.1.11
   ATP + D-Tagatose 6-phosphate → ADP + proton + D-Tagatose 1,6-biphosphate  (cytosol)
   Genes: ((WP_003406634.1 or CBY_RS01155) and (CBY_RS14995 or FF104_RS16660)) or (FF104_RS04795 or CBY_RS03385 or CBY_RS08670 or WP_003408691.1 or WP_003408424.1) or WP_002582312.1 or (WP_003410194.1 or CBY_RS13840)

28. Phosphoglycerate Mutase (PGM), EC 5.4.2.1, 5.4.2.11, 5.4.2.12
   D-Glycerate 2-phosphate ⇌ 3-Phospho-D-glycerate  (cytosol)
   Genes: (WP_035789705.1 or WP_003408692.1) or (gpmI or CBY_RS17270) or CBY_RS09665

29. Phosphoglycerate Kinase (PGK), EC 2.7.2.3
   3-Phospho-D-glycerate + ATP ⇌ 3-Phospho-D-glyceroyl phosphate + ADP  (cytosol)
   Genes: (CBY_RS17260 or WP_003411735.1 or WP_003409589.1) or (buk or CBY_RS14660)

30. Acylphosphatase (ACYP), EC 3.6.1.7
   3-Phospho-D-glyceroyl phosphate + Water → 3-Phospho-D-glycerate + proton + hydrogenphosphate  (cytosol)
   Genes: CBY_RS11120

31. Diphosphoglyceromutase (DPGM), EC 5.4.2.4
   3-Phospho-D-glyceroyl phosphate ⇌ 2,3-bisphosphonato-D-glycerate(5-) + proton  (cytosol)
   Genes: CBY_RS03455

32. Glyceraldehyde-3-Phosphate Dehydrogenase (GAPD), EC 1.2.1.12, 1.2.1.59
   Glyceraldehyde 3-phosphate + Nicotinamide adenine dinucleotide + hydrogenphosphate ⇌ 3-Phospho-D-glyceroyl phosphate + proton + Nicotinamide adenine dinucleotide - reduced  (cytosol)
   Genes: CBY_RS17255

33. Triose-Phosphate Isomerase (TPI), EC 5.3.1.1
   Dihydroxyacetone phosphate ⇌ Glyceraldehyde 3-phosphate  (cytosol)
   Genes: CBY_RS17265

34. D-Glyceraldehyde:NAD+ Oxidoreductase Ec:1.2.1.3 (r0392)
   D-Glyceraldehyde + Water + Nicotinamide adenine dinucleotide ⇌ D-glycerate + 2 proton + Nicotinamide adenine dinucleotide - reduced  (cytosol)
   Genes: CBY_RS03150 or WP_003407218.1